Monoterpenoid biosynthesis in Bacteroides finegoldii
Subsystem of 338188.169 (emmamglass/ProbioticsAndWomensHealth), a genome-scale metabolic model of Bacteroides finegoldii. It holds 3 reactions and 1 gene.
The model file names no subsystems; reactions are grouped by the subsystem or pathway that their identifiers have in BiGG, VMH, KEGG or MetaCyc, so a group may be only a fragment of its pathway.

1. (-)-Limonene,NADPH:oxygen oxidoreductase (6-hydroxylating) (rxn01786_c), EC 1.14.13.48
   Limonene + NADPH + O2 + H+ => (-)-trans-Carveol + H2O + NADP  (cytosol)
   Genes: ag:AAC25032

2. Carveol Dehydrogenase (rxn19263_c), EC 1.1.1.243
   NADP + (-)-trans-Carveol <=> Carvol + NADPH + H+  (cytosol)
   Genes: ag:AAC25032

3. (-)-Limonene,NADPH:oxygen oxidoreductase (7-hydroxylating) (rxn01788_c), EC 1.14.13.49
   NADPH + O2 + H+ + Limonene => Perillyl alcohol + H2O + NADP  (cytosol)
   Genes: ag:AAC25032